# Sulfur cycle - Borreliella afzelii HLJ01
KEGG pathway bafh01320
Organism: Borreliella afzelii HLJ01 (Prokaryotes > Bacteria > Spirochaetota > Borreliella)
The steps and any description are KEGG's general ones. This genome's genes are matched to them by orthology.
Class: Pathway map

Sulfur is one of the six most common chemical elements CHNOPS that constitute living organisms. This map shows a biogeochemical cycle of sulfur compounds and how different microorganisms are responsible for chemical transformations under different environments including atmospheric, hydrospheric and lithospheric environments. Details of chemical reactions and responsible enzymes are shown in map00920 for Sulfur metabolism. Here chemical transformations are represented by KEGG modules, including sulfur reduction from elemental sulfur to hydrogen sulfide by sulfur-reducing bacteria and archaea, sulfide oxidation from hydrogen sulfide to elemental sulfur by sulfur-oxidizing phototrophs, sulfur oxidataion from thiosulfate to sulfate by sulfur-oxidizing chemotrophs, dissimilatory sulfate reduction by sulfate-reducing bacteria and archaea, and assimilatory sulfate reduction by both prokaryotes and eukaryotes excluding animals.

## Reactions
* Links Hydrogen sulfide and Sulfur. Hydrogen sulfide + NAD+ <=> Sulfur + NADH + H+ (R10419, EC 1.8.1.18). Catalysed by CoA-dependent NAD(P)H sulfur oxidoreductase: nox (BafHLJ01_0799).
* Links Hydrogen sulfide and Sulfur. Hydrogen sulfide + NADP+ <=> Sulfur + NADPH + H+ (R10438, EC 1.8.1.18). Catalysed by CoA-dependent NAD(P)H sulfur oxidoreductase: nox.

## Modules complete in this genome
* Sulfur reduction, sulfur => sulfide (M00986)
